Purine and Pyrimidine Biosynthesis in Acinetobacter guillouiae NIPH 991
Subsystem of EMBL GEMs Acinetobacter guillouiae NIPH 991, a genome-scale metabolic model of Acinetobacter guillouiae NIPH 991. It holds 23 reactions and 22 genes.
The model file names no subsystems; reactions are grouped by the subsystem or pathway that their identifiers have in BiGG, VMH, KEGG or MetaCyc, so a group may be only a fragment of its pathway.

reaction | equation | compartment | EC | gene rule | PMID
ADSS: Adenylosuccinate synthase | L-Aspartate + GTP + IMP => N6-(1,2-Dicarboxyethyl)-AMP + GDP + 2 H+ + Phosphate | cytosol | 6.3.4.4 | AS4_RS09025 [WP_004721148_1] | -
ADSL1r: Adenylsuccinate lyase | N6-(1,2-Dicarboxyethyl)-AMP <=> AMP + Fumarate | cytosol | 4.3.2.2 | WP_004820697.1 | -
ADSL2r: Adenylosuccinate lyase | (S)-2-[5-Amino-1-(5-phospho-D-ribosyl)imidazole-4-carboxamido]succinate <=> 5-Amino-1-(5-Phospho-D-ribosyl)imidazole-4-carboxamide + Fumarate | cytosol | 4.3.2.2 | WP_004820697.1 | -
AICART: Phosphoribosylaminoimidazolecarboxamide formyltransferase | 10-Formyltetrahydrofolate + 5-Amino-1-(5-Phospho-D-ribosyl)imidazole-4-carboxamide <=> 5-Formamido-1-(5-phospho-D-ribosyl)imidazole-4-carboxamide + 5,6,7,8-Tetrahydrofolate | cytosol | 2.1.2.3 | WP_004822474.1 | -
IMPC: IMP cyclohydrolase | H2O + IMP <=> 5-Formamido-1-(5-phospho-D-ribosyl)imidazole-4-carboxamide | cytosol | 3.5.4.10 | WP_004822474.1 | -
GARFT: Phosphoribosylglycinamide formyltransferase | 10-Formyltetrahydrofolate + N1-(5-Phospho-D-ribosyl)glycinamide <=> N2-Formyl-N1-(5-phospho-D-ribosyl)glycinamide + H+ + 5,6,7,8-Tetrahydrofolate | cytosol | 2.1.2.2 | WP_004721762.1 | -
PRFGS: Phosphoribosylformylglycinamidine synthase | ATP + N2-Formyl-N1-(5-phospho-D-ribosyl)glycinamide + L-Glutamine + H2O => ADP + 2-(Formamido)-N1-(5-phospho-D-ribosyl)acetamidine + L-Glutamate + H+ + Phosphate | cytosol | 6.3.5.3 | WP_004822647.1 | -
PRAIS: Phosphoribosylaminoimidazole synthase | ATP + 2-(Formamido)-N1-(5-phospho-D-ribosyl)acetamidine => ADP + 5-amino-1-(5-phospho-D-ribosyl)imidazole + 2 H+ + Phosphate | cytosol | 6.3.3.1 | WP_004820269.1 | -
ASPCT: Aspartate carbamoyltransferase | L-Aspartate + Carbamoyl phosphate => N-Carbamoyl-L-aspartate + H+ + Phosphate | cytosol | 2.1.3.2 | WP_004820992.1 | -
DHORTS: Dihydroorotase | (S)-Dihydroorotate + H2O <=> N-Carbamoyl-L-aspartate + H+ | cytosol | 3.5.2.3 | WP_004820993.1 or WP_004823367.1 or WP_034618057.1 | -
CTPS2: CTP synthase (glutamine) | ATP + L-Glutamine + H2O + UTP => ADP + CTP + L-Glutamate + 2 H+ + Phosphate | cytosol | 6.3.4.2 | pyrG [WP_004719920_1] | -
DHORD2: Dihydoorotic acid dehydrogenase (quinone8) | (S)-Dihydroorotate + Ubiquinone-8 => Orotate + Ubiquinol-8 | cytosol | - | AS4_RS12855 [WP_004719442_1] | -
ORPT: Orotate phosphoribosyltransferase | Orotidine 5'-phosphate + Diphosphate <=> Orotate + 5-Phospho-alpha-D-ribose 1-diphosphate | cytosol | 2.4.2.10 | WP_004718641.1 | -
GLUPRT: Glutamine phosphoribosyldiphosphate amidotransferase | L-Glutamine + H2O + 5-Phospho-alpha-D-ribose 1-diphosphate => L-Glutamate + Diphosphate + 5-Phospho-beta-D-ribosylamine | cytosol | 2.4.2.14 | purF [WP_004719445_1] | -
PRAGSr: Phosphoribosylglycinamide synthase | ATP + Glycine + 5-Phospho-beta-D-ribosylamine <=> ADP + N1-(5-Phospho-D-ribosyl)glycinamide + H+ + Phosphate | cytosol | 6.3.4.13 | WP_004822476.1 | -
GART: GAR transformylase-T | ATP + Formate + N1-(5-Phospho-D-ribosyl)glycinamide => ADP + N2-Formyl-N1-(5-phospho-D-ribosyl)glycinamide + H+ + Phosphate | cytosol | 2.1.2.- | WP_004821142.1 | -
DHORD5: Dihydroorotic acid (menaquinone-8) | (S)-Dihydroorotate + Menaquinone 8 => Menaquinol 8 + Orotate | cytosol | - | AS4_RS12855 [WP_004719442_1] | -
DHORDi: Dihydoorotic acid dehydrogenase  irreversible | (S)-Dihydroorotate + O2 => Hydrogen peroxide + Orotate | cytosol | 1.3.99.11 | AS4_RS12855 [WP_004719442_1] | -
IMPD: IMP dehydrogenase | H2O + IMP + NAD+ => H+ + NADH + Xanthosine 5'-phosphate | cytosol | 1.1.1.205 | guaB [WP_004718605_1] or AS4_RS12430 [WP_004822228_1] | -
GMPS: GMP synthase | ATP + Ammonium + Xanthosine 5'-phosphate => AMP + GMP + 2 H+ + Diphosphate | cytosol | 6.3.5.2 | WP_004816865.1 | -
GMPS2: GMP synthase | ATP + L-Glutamine + H2O + Xanthosine 5'-phosphate => AMP + L-Glutamate + GMP + 2 H+ + Diphosphate | cytosol | 6.3.5.2 | WP_004816865.1 or guaA [WP_004823655_1] | -
OMPDC: Orotidine-5'-phosphate decarboxylase | H+ + Orotidine 5'-phosphate => CO2 + UMP | cytosol | 4.1.1.23 | WP_035370964.1 | -
PRASCSi: Phosphoribosylaminoimidazolesuccinocarboxamide synthase | 5-amino-1-(5-phospho-D-ribosyl)imidazole-4-carboxylate + L-Aspartate + ATP => (S)-2-[5-Amino-1-(5-phospho-D-ribosyl)imidazole-4-carboxamido]succinate + ADP + H+ + Phosphate | cytosol | 6.3.2.6 | purC [WP_004818291_1] | -